gapfilled_cpd00087_c0 (C-CoMP-STC/GEM-mit1002): Thiamine metabolism
Organism: an organism or community that the file does not name
7 reactions and 4 genes.
The model file names no subsystems; reactions are grouped by the subsystem or pathway that their identifiers have in BiGG, VMH, KEGG or MetaCyc, so a group may be only a fragment of its pathway.

1. ATP:4-amino-5-hydroxymethyl-2-methylpyrimidine 5-phosphotransferase (rxn02484_c0), EC 2.7.1.49
   ATP + Toxopyrimidine => ADP + H+ + 4-Amino-5-phosphomethyl-2-methylpyrimidine  (cytosol)
   Genes: 91

2. ATP:4-amino-2-methyl-5-phosphomethylpyrimidine phosphotransferase (rxn03108_c0), EC 2.7.4.7
   ATP + H+ + 4-Amino-5-phosphomethyl-2-methylpyrimidine => ADP + 4-Amino-2-methyl-5-diphosphomethylpyrimidine  (cytosol)
   Genes: 91

3. 2-methyl-4-amino-5-hydroxymethylpyrimidine-diphosphate:4-methyl-5-(2-phosphoethyl)-thiazole 2-methyl-4-aminopyridine-5-methenyltransferase (rxn02305_c0), EC 2.5.1.3
   4-Methyl-5--2-phosphoethyl-thiazole + 4-Amino-2-methyl-5-diphosphomethylpyrimidine => PPi + Thiamine phosphate  (cytosol)
   Genes: 91

4. ATP:thiamin-phosphate phosphotransferase (rxn00438_c0), EC 2.7.4.16
   ATP + H+ + Thiamine phosphate => ADP + TPP  (cytosol)
   Genes: 2605

5. thiamine-phosphate diphosphorylase (rxn23042_c0), EC 2.5.1.3
   2 H+ + 4-Amino-2-methyl-5-diphosphomethylpyrimidine + 2-(2-Carboxy-4-methylthiazol-5-yl)ethyl phosphate => CO2 + PPi + Thiamine phosphate  (cytosol)
   Genes: 91

6. thiC (gene name) (rxn20643_c0), EC 4.1.99.17
   S-Adenosyl-L-methionine + AIR <=> Formate + L-Methionine + H+ + CO + 4-Amino-5-phosphomethyl-2-methylpyrimidine + 5'-Deoxyadenosine  (cytosol)
   Genes: 92

7. 1-Deoxy-D-xylulose-5-phosphate pyruvate-lyase (carboxylating) (rxn03909_c0), EC 2.2.1.7
   Pyruvate + H+ + Glyceraldehyde3-phosphate => CO2 + 1-deoxy-D-xylulose5-phosphate  (cytosol)
   Genes: 2603

Genes: 91, 2603, 2605, 92